# Lysine biosynthesis - Salmonella enterica subsp. enterica serovar Choleraesuis
KEGG pathway sec00300
Organism: Salmonella enterica subsp. enterica serovar Choleraesuis (Prokaryotes > Bacteria > Enterobacteria > Salmonella)
Derived from the reference map by orthology, which does not show that the pathway is active here.
Class: Metabolism > Amino acid metabolism

[Lysine biosynthesis, succinyl-DAP pathway, aspartate => lysine (module M00016, complete in this genome)]
1) L-Aspartate => 4-Phospho-L-aspartate. ATP + L-Aspartate <=> ADP + 4-Phospho-L-aspartate (R00480, EC 2.7.2.4). Catalysed by aspartate kinase: SCH_4099; bifunctional aspartokinase / homoserine dehydrogenase 1: thrA (SCH_0002); bifunctional aspartokinase / homoserine dehydrogenase 2: metL (SCH_3992).
2) 4-Phospho-L-aspartate => L-Aspartate 4-semialdehyde. L-Aspartate 4-semialdehyde + Orthophosphate + NADP+ <=> 4-Phospho-L-aspartate + NADPH + H+ (R02291, EC 1.2.1.11). Catalysed by aspartate-semialdehyde dehydrogenase: asd (SCH_3469).
3) L-Aspartate 4-semialdehyde => (2S,4S)-4-Hydroxy-2,3,4,5-tetrahydrodipicolinate. L-Aspartate 4-semialdehyde + Pyruvate <=> (2S,4S)-4-Hydroxy-2,3,4,5-tetrahydrodipicolinate + H2O (R10147, EC 4.3.3.7). Catalysed by 4-hydroxy-tetrahydrodipicolinate synthase: dapA (SCH_2484).
4) (2S,4S)-4-Hydroxy-2,3,4,5-tetrahydrodipicolinate => 2,3,4,5-Tetrahydrodipicolinate. 2,3,4,5-Tetrahydrodipicolinate + NAD+ + H2O <=> (2S,4S)-4-Hydroxy-2,3,4,5-tetrahydrodipicolinate + NADH + H+ (R04198, EC 1.17.1.8). Catalysed by 4-hydroxy-tetrahydrodipicolinate reductase: dapB (SCH_0058). Alternatively: 2,3,4,5-Tetrahydrodipicolinate + NADP+ + H2O <=> (2S,4S)-4-Hydroxy-2,3,4,5-tetrahydrodipicolinate + NADPH + H+ (R04199, EC 1.17.1.8). Catalysed by 4-hydroxy-tetrahydrodipicolinate reductase: dapB.
5) 2,3,4,5-Tetrahydrodipicolinate => N-Succinyl-2-L-amino-6-oxoheptanedioate. Succinyl-CoA + 2,3,4,5-Tetrahydrodipicolinate + H2O <=> CoA + N-Succinyl-2-L-amino-6-oxoheptanedioate (R04365, EC 2.3.1.117). Catalysed by 2,3,4,5-tetrahydropyridine-2,6-dicarboxylate N-succinyltransferase: dapD (SCH_0213).
6) N-Succinyl-2-L-amino-6-oxoheptanedioate <=> N-Succinyl-LL-2,6-diaminoheptanedioate. N-Succinyl-LL-2,6-diaminoheptanedioate + 2-Oxoglutarate <=> N-Succinyl-2-L-amino-6-oxoheptanedioate + L-Glutamate (R04475, EC 2.6.1.17). Catalysed by acetylornithine/N-succinyldiaminopimelate aminotransferase: argD (SCH_3402).
7) N-Succinyl-LL-2,6-diaminoheptanedioate => LL-2,6-Diaminoheptanedioate. N-Succinyl-LL-2,6-diaminoheptanedioate + H2O <=> Succinate + LL-2,6-Diaminoheptanedioate (R02734, EC 3.5.1.18). Catalysed by succinyl-diaminopimelate desuccinylase: dapE (SCH_2478).
8) LL-2,6-Diaminoheptanedioate <=> meso-2,6-Diaminoheptanedioate (R02735, EC 5.1.1.7). Catalysed by diaminopimelate epimerase: dapF (SCH_3846).
9) meso-2,6-Diaminoheptanedioate => L-Lysine. meso-2,6-Diaminoheptanedioate <=> L-Lysine + CO2 (R00451, EC 4.1.1.20). Catalysed by diaminopimelate decarboxylase: lysA (SCH_2952).

[Further reactions]
- meso-2,6-Diaminoheptanedioate => UDP-N-acetylmuramoyl-L-alanyl-gamma-D-glutamyl-meso-2,6-diaminopimelate. ATP + UDP-N-acetylmuramoyl-L-alanyl-D-glutamate + meso-2,6-Diaminoheptanedioate <=> ADP + Orthophosphate + UDP-N-acetylmuramoyl-L-alanyl-gamma-D-glutamyl-meso-2,6-diaminopimelate (R02788, EC 6.3.2.13). Catalysed by UDP-N-acetylmuramoyl-L-alanyl-D-glutamate--2,6-diaminopimelate ligase: murE (SCH_0120).
- UDP-N-acetylmuramoyl-L-alanyl-gamma-D-glutamyl-meso-2,6-diaminopimelate => UDP-N-acetylmuramoyl-L-alanyl-D-glutamyl-6-carboxy-L-lysyl-D-alanyl-D-alanine. ATP + UDP-N-acetylmuramoyl-L-alanyl-gamma-D-glutamyl-meso-2,6-diaminopimelate + D-Alanyl-D-alanine <=> ADP + Orthophosphate + UDP-N-acetylmuramoyl-L-alanyl-D-glutamyl-6-carboxy-L-lysyl-D-alanyl-D-alanine (R04617, EC 6.3.2.10). Catalysed by UDP-N-acetylmuramoyl-tripeptide--D-alanyl-D-alanine ligase: murF (SCH_0121).
- L-Homoserine <=> L-Aspartate 4-semialdehyde. L-Homoserine + NAD+ <=> L-Aspartate 4-semialdehyde + NADH + H+ (R01773, EC 1.1.1.3). Catalysed by bifunctional aspartokinase / homoserine dehydrogenase 1: thrA; bifunctional aspartokinase / homoserine dehydrogenase 2: metL.
- L-Homoserine <=> L-Aspartate 4-semialdehyde. L-Homoserine + NADP+ <=> L-Aspartate 4-semialdehyde + NADPH + H+ (R01775, EC 1.1.1.3). Catalysed by bifunctional aspartokinase / homoserine dehydrogenase 1: thrA; bifunctional aspartokinase / homoserine dehydrogenase 2: metL.

[Modules complete in this genome]
- Lysine biosynthesis, succinyl-DAP pathway, aspartate => lysine (M00016)
